One subsystem of S46_minglc_871_04-11-2021 (andreas-wagner-uzh/community-assembly-2022), a genome-scale metabolic model of an organism or community that the file does not name: 10 reactions.
The model file names no subsystems; reactions are grouped by the subsystem or pathway that their identifiers have in BiGG, VMH, KEGG or MetaCyc, so a group may be only a fragment of its pathway.

- H2O + O-Succinyl-L-homoserine -> NH3 + Succinate + 2-Oxobutyrate in the cytosol. O-Succinyl-L-homoserine succinate-lyase (adding cysteine), no gene assigned.
- 3-Sulfolactate -> Pyruvate + H+ + Sulfite in the cytosol. 3-sulfolactate bisulfite-lyase, no gene assigned.
- Phosphate + 5mta -> Adenine + methylthioribose-1-phosphate in the cytosol. 5'-Methylthioadenosine:orthophosphate, no gene assigned.
- 2-Oxoglutarate + 3sala -> L-Glutamate + 3-Sulfinopyruvate in the cytosol. 3-Sulfino-L-alanine:2-oxoglutarate aminotransferase, no gene assigned.
- 2-Oxoglutarate + L-Cysteate <-> L-Glutamate + 3-Sulfopyruvate in the cytosol. L-Cysteate:2-oxoglutarate aminotransferase, no gene assigned.
- NAD + (2R)-3-Sulfolactate <-> NADH + H+ + 3-Sulfopyruvate in the cytosol. (R)-2-hydroxyacid:NAD+ oxidoreductase, no gene assigned.
- H2O + (2R)-2-azaniumyl-4-{[(2R)-2-azaniumyl-2-carboxylatoethyl]sulfanyl}butanoate -> NH3 + Pyruvate + Homocysteine in the cytosol. Beta-cystathionase, no gene assigned.
- 2 GSH + L-Cystine -> 2 L-Cysteine + gthox in the cytosol. Glutathione:cystine oxidoreductase, no gene assigned.
- Sulfite + L-Cysteine -> H2S + L-Cysteate in the cytosol. L-Cysteine hydrogen-sulfide-lyase (adding sulfite), no gene assigned.
- H2S + pser-L -> Phosphate + L-Cysteine in the cytosol. O-phospho-L-serine:hydrogen-sulfide, no gene assigned.

Subsystem: Cysteine and methionine metabolism